One subsystem of Lactobacillus backii strain L101 (Tjmoutinho/Lactobacillus), a genome-scale metabolic model of Loigolactobacillus backii: 7 reactions and 8 genes.
The model file names no subsystems; reactions are grouped by the subsystem or pathway that their identifiers have in BiGG, VMH, KEGG or MetaCyc, so a group may be only a fragment of its pathway.

1. dTTP:alpha-D-glucose-1-phosphate thymidylyltransferase, EC 2.7.7.24
   Glucose-1-phosphate + TTP <=> PPi + dTDPglucose  (cytosol)
   Genes: 375175__SBML_DOTUSBML_DOT__peg_._369

2. dTDPglucose 4,6-hydro-lyase, EC 4.2.1.46
   dTDPglucose => H2O + dTDP-4-oxo-6-deoxy-D-glucose  (cytosol)
   Genes: 375175__SBML_DOTUSBML_DOT__peg_._367

3. dTDP-4-dehydro-6-deoxy-D-glucose 3,5-epimerase, EC 5.1.3.13
   dTDP-4-oxo-6-deoxy-D-glucose <=> dTDP-4-oxo-L-rhamnose  (cytosol)
   Genes: 375175__SBML_DOTUSBML_DOT__peg_._368

4. dTDP-6-deoxy-L-mannose:NADP+ 4-oxidoreductase, EC 1.1.1.133
   NADP + dTDP-rhamnose <=> NADPH + H+ + dTDP-4-oxo-L-rhamnose  (cytosol)
   Genes: 375175__SBML_DOTUSBML_DOT__peg_._366 or 375175__SBML_DOTUSBML_DOT__peg_._366

5. 1D-myo-Inositol 3-phosphate phosphohydrolase, EC 3.1.3.25
   H2O + Inositol 3-phosphate => Phosphate + L-Inositol  (cytosol)
   Genes: 375175__SBML_DOTUSBML_DOT__peg_._2262

6. ATP:streptomycin 6-phosphotransferase, EC 2.7.1.72
   ATP + Streptomycin <=> ADP + Streptomycin 6-phosphate  (cytosol)
   Genes: 375175__SBML_DOTUSBML_DOT__peg_._1831 or 375175__SBML_DOTUSBML_DOT__peg_._2138

7. ATP:D-glucose 6-phosphotransferase, EC 2.7.1.1, 2.7.1.2
   ATP + D-Glucose <=> ADP + H+ + D-glucose-6-phosphate  (cytosol)
   Genes: 375175__SBML_DOTUSBML_DOT__peg_._612

Subsystem: Streptomycin biosynthesis